Pathway: Nitrotoluene degradation - Geobacter sp. SVR
KEGG pathway gev00633
Organism: Geobacter sp. SVR (Prokaryotes > Bacteria > Thermodesulfobacteriota > Geobacter)
Genes are placed on KEGG's reference pathway by orthology. The organism may not use every step.
Class: Metabolism > Xenobiotics biodegradation and metabolism

Reactions:
  2,4-Diamino-6-nitrotoluene <=> 2,4-Diamino-6-hydroxylaminotoluene (R08034, EC 1.12.99.6, 1.2.7.4). Catalysed by anaerobic carbon-monoxide dehydrogenase iron sulfur subunit: GSVR_27570; anaerobic carbon-monoxide dehydrogenase catalytic subunit: GSVR_24640; hydrogenase large subunit: hybC (GSVR_04770), hybL (GSVR_05280), hyaL_1 (GSVR_05420), GSVR_08430, hyaL_2 (GSVR_18020); hydrogenase small subunit: hyb0 (GSVR_04740), hybS (GSVR_05250), hyaS_1 (GSVR_05410), GSVR_08420, hyaS_2 (GSVR_18010).
